Path2Models BMID000000142354: Riboflavin metabolism
Organism: Bacillus thuringiensis Bt407
9 reactions and 7 genes.
The model assigns no subsystems; reactions are grouped by the KEGG pathway of their KEGG reaction, so a group may be only a fragment of its pathway. Arrows are two-way because the pipeline did not curate directions.

reaction | equation | compartment | EC | gene rule | PMID
ATP:FMN adenylyltransferase | H(+) + ATP + flavin mononucleotide ⇌ diphosphate(3-) + FAD | intracellular | 2.7.7.2 | BTB_c39340 | -
GTP 7,8-8,9-dihydrolase (diphosphate-forming) | 3 H2O + GTP ⇌ 2 H(+) + diphosphate(3-) + formate + 2,5-diamino-4-hydroxy-6-(5-phosphonatoribosylamino)pyrimidine(3-) | intracellular | 3.5.4.25 | BTB_c34480 or BTB_c42480 | -
2,5-Diamino-6-hydroxy-4-(5-phosphoribosylamino)-pyrimidine 2-aminohydrolase | H(+) + H2O + 2,5-diamino-4-hydroxy-6-(5-phosphonatoribosylamino)pyrimidine(3-) ⇌ NH4(+) + 5-amino-6-(5-phospho-D-ribosylamino)uracil | intracellular | 3.5.4.26 | BTB_c34470 or BTB_c42460 | -
5-amino-6-(5-phosphoribitylamino)uracil:NADP+ 1'-oxidoreductase | H(+) + 5-amino-6-(5-phospho-D-ribosylamino)uracil + NADPH ⇌ 5-amino-6-(5-phospho-D-ribitylamino)uracil + NADP(+) | intracellular | 1.1.1.193 | BTB_c34470 or BTB_c42460 | -
D-ribulose 5-phosphate formate-lyase (L-3,4-dihydroxybutan-2-one 4-phosphate-forming) | H(+) + 1-deoxy-L-glycero-tetrulose 4-phosphate + formate ⇌ D-ribulose 5-phosphate(2-) | intracellular | 4.1.99.12 | BTB_c42480 | -
ATP:riboflavin 5'-phosphotransferase | H(+) + flavin mononucleotide + ADP ⇌ riboflavin + ATP | intracellular | 2.7.1.26 | BTB_c39340 | -
6,7-Dimethyl-8-(1-D-ribityl)lumazine:6,7-dimethyl-8-(1-D-ribityl)lumazine 2,3-butanediyltransferase | H(+) + riboflavin + 5-amino-6-(D-ribitylamino)uracil ⇌ H(+) + 2 6,7-dimethyl-8-(1-D-ribityl)lumazine | intracellular | 2.5.1.9 | BTB_c42470 | -
5-amino-6-(D-ribitylamino)uracil butanedionetransferase | H(+) + 6,7-dimethyl-8-(1-D-ribityl)lumazine + 2 H2O + phosphate ⇌ H(+) + 1-deoxy-L-glycero-tetrulose 4-phosphate + 5-amino-6-(D-ribitylamino)uracil | intracellular | 2.5.1.78, 2.5.1.9 | BTB_c42490 | -
CTP:riboflavin 5'-phosphotransferase | H(+) + CDP + flavin mononucleotide ⇌ riboflavin + CTP(3-) | intracellular | 2.7.1.161 | BTB_c39340 | -